EMBL GEMs Clostridioides mangenotii LM2: Alternate Carbon Metabolism
Organism: Clostridioides mangenotii LM2
41 reactions and 28 genes.
The model file names no subsystems; reactions are grouped by the subsystem or pathway that their identifiers have in BiGG, VMH, KEGG or MetaCyc, so a group may be only a fragment of its pathway.

1. 2hh24dd hydratase
   H2O + 2-Hydroxyhepta-2-4-dienedioate → 2,4-Dihydroxyhept-2-enedioate  (cytosol)

2. 2,4-dihydroxyhept-2-ene-1,7-dioic acid aldolase, EC 4.1.2.52
   2,4-Dihydroxyhept-2-enedioate → Pyruvate + Succinic semialdehyde  (cytosol)
   Genes: WP_027702646.1

3. Methylisocitrate lyase, EC 4.1.3.30
   Methylisocitrate ⇌ Pyruvate + Succinate  (cytosol)
   Genes: WP_027701460.1

4. 5-dehydro-D-gluconate reductase, EC 1.1.1.69
   5-Dehydro-D-gluconate + H+ + Nicotinamide adenine dinucleotide phosphate - reduced ⇌ D-Gluconate + Nicotinamide adenine dinucleotide phosphate  (cytosol)
   Genes: WP_027701495.1

5. Acetyl-CoA:acetoacetyl-CoA transferase, EC 2.8.3.8
   Acetoacetate + Acetyl-CoA → Acetoacetyl-CoA + Acetate  (cytosol)
   Genes: WP_027701785.1 and WP_027701786.1

6. Alcohol dehydrogenase (butanol), EC 1.1.1, 1.1.1.-
   Nicotinamide adenine dinucleotide + Butanol ⇌ Butanal + H+ + Nicotinamide adenine dinucleotide - reduced  (cytosol)
   Genes: WP_027702864.1

7. Allantoate amidohydrolase, EC 3.5.3.9
   Allantoate + 2 H+ + 2 H2O → CO2 + 2 Ammonium + (-)-Ureidoglycolate  (cytosol)
   Genes: WP_027701252.1

8. L-fucose isomerase, EC 5.3.1.3
   D Arabinose ⇌ D-Ribulose  (cytosol)
   Genes: WP_027702115.1

9. Arginine deiminase, EC 3.5.3.6
   L-Arginine + H2O → L-Citrulline + Ammonium  (cytosol)
   Genes: WP_027700917.1

10. Acetyl-CoA:butyrate-CoA transferase, EC 2.8.3.8
   Acetyl-CoA + Butyrate (n-C4:0) → Acetate + Butanoyl-CoA  (cytosol)
   Genes: WP_027701785.1 and WP_027701786.1

11. Deoxyribokinase, EC 2.7.1.15
   ATP + Deoxyribose → 2-Deoxy-D-ribose 5-phosphate + ADP + H+  (cytosol)
   Genes: WP_027702890.1

12. Deoxyribose-phosphate aldolase, EC 4.1.2.4
   2-Deoxy-D-ribose 5-phosphate → Acetaldehyde + Glyceraldehyde 3-phosphate  (cytosol)
   Genes: WP_027701873.1

13. Aldehyde dehydrogenase (acetaldehyde, NAD), EC 1.2.1.5
   Acetaldehyde + H2O + Nicotinamide adenine dinucleotide → Acetate + 2 H+ + Nicotinamide adenine dinucleotide - reduced  (cytosol)
   Genes: WP_027701845.1

14. Tagatose-bisphosphate aldolase, EC 4.1.2.40
   D-Tagatose 1,6-biphosphate ⇌ Dihydroxyacetone phosphate + Glyceraldehyde 3-phosphate  (cytosol)

15. Glycerol-3-phosphate dehydrogenase (NADP), EC 1.1.1.94
   Glycerol 3-phosphate + Nicotinamide adenine dinucleotide phosphate ⇌ Dihydroxyacetone phosphate + H+ + Nicotinamide adenine dinucleotide phosphate - reduced  (cytosol)
   Genes: WP_027701492.1

16. Phosphopentomutase 2 (deoxyribose), EC 5.4.2.7
   2-Deoxy-D-ribose 1-phosphate ⇌ 2-Deoxy-D-ribose 5-phosphate  (cytosol)
   Genes: WP_027701611.1

17. Formyl-CoA Transferase, EC 2.8.3.16
   Formyl-CoA + Oxalate ⇌ Formate + Oxalyl-CoA  (cytosol)
   Genes: WP_027701644.1

18. Galactitol-1-phosphate dehydrogenase, EC 1.1.1.251, 1.1.1.
   Galactitol 1-phosphate + Nicotinamide adenine dinucleotide ⇌ H+ + Nicotinamide adenine dinucleotide - reduced + D-Tagatose 6-phosphate  (cytosol)

19. Phosphofructokinase, EC 2.7.1.56
   ATP + D-Tagatose 6-phosphate → ADP + H+ + D-Tagatose 1,6-biphosphate  (cytosol)
   Genes: WP_027701037.1

20. Glycerol kinase, EC 2.7.1.30
   ATP + Glycerol → ADP + Glycerol 3-phosphate + H+  (cytosol)
   Genes: WP_027701749.1

21. 3-hydroxyadipyl-CoA dehydrogenase (NAD+), EC 1.1.1.35
   (3S)-3-Hydroxyadipyl-CoA + Nicotinamide adenine dinucleotide ⇌ H+ + Nicotinamide adenine dinucleotide - reduced + 3-Oxoadipyl-CoA  (cytosol)

22. Acetyl-CoA:hexanoate-CoA transferase, EC 2.8.3.8
   Acetyl-CoA + Hexanoate (n-C6:0) → Acetate + Hexanoyl-CoA (n-C6:0CoA)  (cytosol)
   Genes: WP_027701785.1 and WP_027701786.1

23. Lacaldehyde reductase (S-propane-1,2-diol forming), EC 1.1.1.77
   H+ + L-Lactaldehyde + Nicotinamide adenine dinucleotide - reduced ⇌ (S)-Propane-1,2-diol + Nicotinamide adenine dinucleotide  (cytosol)
   Genes: WP_027701845.1

24. 2-Oxobutanoate formate lyase, EC 2.3.1.54
   2-Oxobutanoate + Coenzyme A → Formate + Propanoyl-CoA  (cytosol)
   Genes: WP_027702636.1 or (WP_027701075.1 and WP_027702766.1) or (WP_027702636.1 and WP_027702637.1)

25. 2-methylcitrate synthase, EC 2.3.3.5
   H2O + Oxaloacetate + Propanoyl-CoA → 2-Methylcitrate + Coenzyme A + H+  (cytosol)

26. Pyruvate synthase
   2-Oxobutanoate + Coenzyme A + Ferredoxin (oxidized form 4:2) ⇌ CO2 + H+ + Propanoyl-CoA + Ferredoxin (reduced form 4:2)  (cytosol)

27. 3-methyl-2-oxopentanoate dehydrogenase (ferredoxin)
   (S)-3-Methyl-2-oxopentanoate + Coenzyme A + Ferredoxin (oxidized form 4:2) ⇌ CO2 + H+ + 2-Methylbutanoyl-CoA + Ferredoxin (reduced form 4:2)  (cytosol)

28. Phosphate acetyltransferase, EC 2.3.1.8
   Phosphate + Propanoyl-CoA → Coenzyme A + Propanoyl phosphate  (cytosol)

29. Propionate kinase, EC 2.7.2.15
   ADP + Propanoyl phosphate ⇌ ATP + Propionate (n-C3:0)  (cytosol)
   Genes: WP_027701562.1

30. Acetate-CoA ligase (ADP-forming), EC 6.2.1.13
   ATP + Coenzyme A + Propionate (n-C3:0) → ADP + Phosphate + Propanoyl-CoA  (cytosol)

31. Phosphoglycolate phosphatase, EC 3.1.3.18
   2-Phosphoglycolate + H2O → Glycolate + Phosphate  (cytosol)
   Genes: WP_027703110.1

32. Glycolate oxidase
   2-Demethylmenaquinone 8 + Glycolate → 2-Demethylmenaquinol 8 + Glyoxylate  (cytosol)

33. Phosphomannomutase, EC 5.4.2.8
   D-Mannose 1-phosphate ⇌ D-Mannose 6-phosphate  (cytosol)
   Genes: WP_027701371.1

34. Mannose-6-phosphate isomerase, EC 5.3.1.8
   D-Mannose 6-phosphate ⇌ D-Fructose 6-phosphate  (cytosol)
   Genes: WP_027702718.1

35. Phosphopentomutase, EC 5.4.2, 5.4.2.2, 5.4.2.7
   Alpha-D-Ribose 1-phosphate ⇌ Alpha-D-Ribose 5-phosphate  (cytosol)
   Genes: WP_027701611.1

36. Ribokinase, EC 2.7.1.15
   ATP + D-Ribose → ADP + H+ + Alpha-D-Ribose 5-phosphate  (cytosol)
   Genes: WP_027702890.1

37. UDPglucose 4-epimerase, EC 5.1.3.2
   UDPglucose ⇌ UDPgalactose  (cytosol)
   Genes: WP_027701384.1 or WP_027701419.1

38. UDPglucose--hexose-1-phosphate uridylyltransferase, EC 2.7.7.12
   Alpha-D-Galactose 1-phosphate + UDPglucose ⇌ D-Glucose 1-phosphate + UDPgalactose  (cytosol)

39. Phosphoglucomutase, EC 5.4.2.5
   D-Glucose 1-phosphate ⇌ D-Glucose 6-phosphate  (cytosol)
   Genes: WP_027701139.1

40. Alpha,alpha-trehalose-phosphate synthase (UDP-forming), EC 2.4.1.15
   D-Glucose 6-phosphate + UDPglucose → H+ + Alpha,alpha'-Trehalose 6-phosphate + UDP  (cytosol)

41. Trehalose-6-phosphate hydrolase, EC 3.2.1.93
   H2O + Alpha,alpha'-Trehalose 6-phosphate → D-Glucose 6-phosphate + D-Glucose  (cytosol)